One subsystem of . (ModelSEED/MicrobiomeNotebooks), a genome-scale metabolic model of [Clostridium] saccharolyticum WM1: 11 reactions and 14 genes.
The model file names no subsystems; reactions are grouped by the subsystem or pathway that their identifiers have in BiGG, VMH, KEGG or MetaCyc, so a group may be only a fragment of its pathway.

1. Protein-N(pai)-phosphohistidine:sugar N(pai)-phosphotransferase, EC 2.7.1.69
   L-Sorbose + Protein N-pros-phosphohistidine <=> L-Sorbose 1P + Protein histidine  (cytosol)
   Genes: CNGHJF_01120 or CNGHJF_07585 or CNGHJF_09905 or CNGHJF_21085 or CNGHJF_21540

2. rxn02313, EC 1.1.1.-
   NADPH + H+ + L-Sorbose 1P <=> NADP + Sorbitol 6-phosphate  (cytosol)
   Genes: CNGHJF_20035

3. ATP:D-fructose-1-phosphate 6-phosphotransferase, EC 2.7.1.56
   ATP + D-fructose-1-phosphate => ADP + H+ + D-fructose-1,6-bisphosphate  (cytosol)
   Genes: CNGHJF_12435 or CNGHJF_20040

4. D-Fructose 1-phosphate D-glyceraldehyde-3-phosphate-lyase, EC 4.1.2.13
   D-fructose-1-phosphate <=> Glycerone-phosphate + D-Glyceraldehyde  (cytosol)
   Genes: CNGHJF_02445

5. L-Rhamnulose-1-phosphate lactaldehyde-lyase, EC 4.1.2.19
   L-Rhamnulose 1-phosphate <=> Glycerone-phosphate + L-Lactaldehyde  (cytosol)
   Genes: CNGHJF_05245

6. D-Glucitol:NAD+ 2-oxidoreductase, EC 1.1.1.124, 1.1.1.138, 1.1.1.14
   NAD + Sorbitol <=> NADH + H+ + D-Fructose  (cytosol)
   Genes: CNGHJF_10610

7. L-Rhamnose ketol-isomerase, EC 5.3.1.14
   L-Rhamnose <=> L-Rhamnulose  (cytosol)
   Genes: CNGHJF_05240

8. ATP:L-rhamnulose 1-phosphotransferase, EC 2.7.1.5
   ATP + L-Rhamnulose => ADP + H+ + L-Rhamnulose 1-phosphate  (cytosol)
   Genes: CNGHJF_05235

9. L-Rhamnose ketol-isomerase, EC 5.3.1.14
   beta-L-Rhamnose <=> L-Rhamnulose  (cytosol)
   Genes: CNGHJF_05240

10. L-Rhamnose ketol-isomerase, EC 5.3.1.14
   alpha-L-Rhamnose <=> L-Rhamnulose  (cytosol)
   Genes: CNGHJF_05240

11. D-Mannose 6-phosphate 1,6-phosphomutase, EC 5.4.2.8
   D-mannose-6-phosphate <=> D-Mannose1-phosphate  (cytosol)
   Genes: CNGHJF_15110

Subsystem: Fructose and mannose metabolism